One subsystem of blankName (saracardoso/Metabolic_Models), a genome-scale metabolic model of Homo sapiens: 63 reactions and 50 genes.

1. MAR00457, EC 2.7.1.31
   ATP + glycerate -> 3-phospho-D-glycerate + ADP + H+  (cytosol)
   Genes: GLYCTK
   Evidence: PMID 16753811, 216417, 2537226, 6252205

2. MAR03839, EC 1.1.1.95
   3-phospho-D-glycerate + NAD+ <-> 3-phosphonooxypyruvate + H+ + NADH  (cytosol)
   Genes: PHGDH or UBAC2
   Evidence: PMID 14645240

3. MAR03841, EC 2.6.1.52
   3-phosphonooxypyruvate + glutamate <-> 3-phosphoserine + AKG  (cytosol)
   Genes: PSAT1
   Evidence: PMID 12633500, 6089514

4. MAR03843, EC 3.1.3.3
   3-phosphoserine + H2O -> Pi + serine  (cytosol)
   Genes: VPS29 or PSPH
   Evidence: PMID 4307821

5. MAR03845, EC 2.1.2.1
   serine + THF <-> 5,10-methylene-THF + glycine + H2O  (cytosol)
   Genes: SHMT1
   Evidence: PMID 10762066, 6821365, 8505317

6. MAR03901, EC 2.1.1.20
   glycine + SAM -> H+ + SAH + sarcosine  (cytosol)
   Genes: GNMT
   Evidence: PMID 9597750 Closed in the default model.

7. MAR04700, EC 1.5.8.4
   formaldehyde + H+ + NADPH + sarcosine -> dimethylglycine + H2O + NADP+  (cytosol)
   Genes: PDPR or DMGDH Closed in the default model.

8. MAR04582, EC 2.1.4.1
   arginine + glycine <-> guanidinoacetate + ornithine  (cytosol)
   Genes: GATM
   Evidence: PMID 15465786, 9148748

9. Formation of Hexanoyl-Glycine, EC 2.3.1.13
   glycine + hexanoyl-CoA -> CoA + H+ + Hexanoyl-Glycine  (cytosol)
   Genes: GLYAT
   Evidence: PMID 500826, 8283379, 22133302, 8725270 Closed in the default model.

10. Formation of Suberyl-Glycine, EC 2.3.1.13
   glycine + Suberyl Coenzyme A -> CoA + H+ + Suberyl-Glycine  (cytosol)
   Genes: GLYAT
   Evidence: PMID 2775902, 947635 Closed in the default model.

11. MAR03883, EC 4.3.1.17, 4.3.1.19
   serine -> H+ + NH3 + pyruvate  (cytosol)
   Genes: SDS or SDSL or SRR
   Evidence: PMID 4433562 Closed in the default model.

12. MAR04198, EC 2.6.1.51
   pyruvate + serine -> alanine + hydroxypyruvate  (cytosol)
   Genes: AGXT
   Evidence: PMID 10347152, 6469715

13. MAR04200, EC 4.3.1.17, 4.3.1.19
   serine -> dehydroalanine + H2O  (cytosol)
   Genes: SDS or SDSL or SRR
   Evidence: PMID 4433562 Closed in the default model.

14. MAR03974, EC 4.3.1.17, 4.3.1.19
   dehydroalanine + H2O -> H+ + NH3 + pyruvate  (cytosol)
   Genes: SDS or SDSL or SRR
   Evidence: PMID 15618015, 4156834 Closed in the default model.

15. MAR00460, EC 2.7.1.31
   ATP + glycerate -> 3-phospho-D-glycerate + ADP + H+  (mitochondria)
   Genes: GLYCTK
   Evidence: PMID 16753811, 216417, 2537226, 6252205

16. MAR03750, EC 2.3.1.13
   CoA + H+ + isobutyrylglycine -> glycine + isobutyryl-CoA  (mitochondria)
   Genes: GLYAT or GLYATL2 or GLYATL1
   Evidence: PMID 3707752 Closed in the default model.

17. MAR03771, EC 2.3.1.13
   CoA + H+ + isovalerylglycine <-> glycine + isovaleryl-CoA  (mitochondria)
   Genes: GLYAT or GLYATL2 or GLYATL1
   Evidence: PMID 3707752

18. MAR03782, EC 2.3.1.13
   2-methylbutyryl-CoA + glycine -> 2-methylbutyrylglycine + CoA + H+  (mitochondria)
   Genes: GLYAT or GLYATL2 or GLYATL1
   Evidence: PMID 3707752 Closed in the default model.

19. MAR03847, EC 2.3.1.29
   CoA + L-2-amino-3-oxobutanoic acid <-> acetyl-CoA + glycine  (mitochondria)
   Genes: GCAT

20. Acetylation of Glycine
   acetyl-CoA + glycine -> CoA + H+ + Acetyl-Glycine  (mitochondria)
   Evidence: PMID 24816252

21. Acetylation of Threonine
   acetyl-CoA + threonine -> CoA + H+ + Acetyl-Threonine  (mitochondria)
   Evidence: PMID 24816252 Closed in the default model.

22. Acetylation of Homoserine
   acetyl-CoA + homoserine -> CoA + H+ + Acetylhomoserine  (mitochondria)
   Evidence: PMID 24816252 Closed in the default model.

23. MAR03939, EC 2.3.1.37
   2-amino-3-oxoadipate + CoA <-> glycine + succinyl-CoA  (mitochondria)
   Genes: ALAS1 or ALAS2 or CPNE7
   Evidence: PMID 7592562

24. MAR04742, EC 2.3.1.37
   glycine + H+ + succinyl-CoA -> 5-aminolevulinate + CO2 + CoA  (mitochondria)
   Genes: ALAS1 or ALAS2 or CPNE7
   Evidence: PMID 7592562

25. MAR04792, EC 2.1.2.1
   5,10-methylene-THF + glycine + H2O <-> serine + THF  (mitochondria)
   Genes: SHMT2
   Evidence: PMID 10762066, 6821365, 8505317

26. MAR08434, EC 1.8.1.4, 2.1.2.10
   S-aminomethyldihydrolipoamide + THF -> 5,10-methylene-THF + dihydrolipoamide + H+ + NH3  (mitochondria)
   Genes: DLD and GCSH and AMT and GLDC Closed in the default model.

27. MAR06409, EC 1.8.1.4, 2.1.2.10
   H+ + lipoamide + NADH <-> dihydrolipoamide + NAD+  (mitochondria)
   Genes: DLD and GCSH and AMT and GLDC
   Evidence: PMID 2643922

28. MAR08436, EC 1.8.1.4, 2.1.2.10
   S-aminomethyldihydrolipoylprotein + THF -> 5,10-methylene-THF + dihydrolipoylprotein + H+ + NH3  (mitochondria)
   Genes: DLD and GCSH and AMT and GLDC Closed in the default model.

29. MAR08433, EC 1.8.1.4, 2.1.2.10
   glycine + H+ + lipoamide -> CO2 + S-aminomethyldihydrolipoamide  (mitochondria)
   Genes: DLD and GCSH and AMT and GLDC Closed in the default model.

30. MAR08435, EC 1.4.4.2
   glycine + H+ + lipoylprotein -> CO2 + S-aminomethyldihydrolipoylprotein  (mitochondria)
   Genes: DLD and GCSH and AMT and GLDC Closed in the default model.

31. Formation of Propionyl-Glycine, EC 2.3.1.13
   glycine + propanoyl-CoA -> CoA + H+ + Propionyl-Glycine  (mitochondria)
   Genes: GLYAT Closed in the default model.

32. Formation of Tiglylglycine, EC 2.3.1.13
   glycine + tiglyl-CoA -> CoA + H+ + Tiglyl Glycine  (mitochondria)
   Genes: GLYAT Closed in the default model.

33. MAR03770, EC 1.3.8.5
   3-methylcrotonyl-CoA + FADH2 <-> FAD + isovaleryl-CoA  (mitochondria)
   Genes: ACADSB

34. MAR03752, EC 1.3.8.5
   FADH2 + methacrylyl-CoA <-> FAD + isobutyryl-CoA  (mitochondria)
   Genes: ACADSB

35. MAR03772, EC 2.3.1.13
   3-methylcrotonoylglycine + CoA + H+ -> 3-methylcrotonyl-CoA + glycine  (mitochondria)
   Genes: GLYAT or GLYATL2 or GLYATL1
   Evidence: PMID 657530, 11406611 Closed in the default model.

36. MAR03784, EC 1.3.8.5
   2-methylbutyryl-CoA + FAD <-> FADH2 + tiglyl-CoA  (mitochondria)
   Genes: ACADSB

37. MAR03849, EC 1.5.3.1, 1.5.99.1
   H2O + O2 + sarcosine -> formaldehyde + glycine + H2O2  (peroxisome)
   Genes: SARDH or PIPOX Closed in the default model.

38. MAR04789, EC 1.4.3.3
   glycine + H2O + O2 -> glyoxalate + H+ + H2O2 + NH3  (peroxisome)
   Genes: DAO Closed in the default model.

39. MAR04791, EC 2.6.1.44
   alanine + glyoxalate -> glycine + pyruvate  (peroxisome)
   Genes: AGXT Closed in the default model.

40. MAR04467, EC 2.6.1.51
   pyruvate + serine -> alanine + hydroxypyruvate  (peroxisome)
   Genes: AGXT Closed in the default model.

41. MAR03852, EC 1.4.3.21
   aminoacetone + H2O + O2 -> H+ + H2O2 + methylglyoxal + NH3  (cytosol)
   Genes: AOC3

42. MAR03856, EC 1.1.1.79, 1.1.1.81
   H+ + methylglyoxal + NADH -> D-lactaldehyde + NAD+  (cytosol)
   Genes: GRHPR

43. MAR03860
   H+ + L-2-amino-3-oxobutanoic acid -> aminoacetone + CO2  (mitochondria)

44. MAR04199, EC 3.5.1.14
   H2O + N-acetyl-L-alanine -> acetate + alanine  (cytosol)
   Genes: ABHD14A-ACY1 or ACY1
   Evidence: PMID 9518469 Closed in the default model.

45. MAR04584, EC 2.7.3.2
   ATP + creatine <-> ADP + creatine-phosphate + H+  (cytosol)
   Genes: CKM or CKMT2 or CKB or CKMT1A or CKMT1B

46. MAR04696, EC 1.1.99.1
   choline + NAD+ -> betaine_aldehyde + H+ + NADH  (cytosol)
   Genes: CHDH

47. MAR04697, EC 1.2.1.8
   betaine_aldehyde + H2O + NAD+ -> betaine + 2 H+ + NADH  (cytosol)
   Genes: ALDH7A1
   Evidence: PMID 10505788, 7646513 Closed in the default model.

48. MAR04699, EC 2.1.1.5
   betaine + homocysteine -> dimethylglycine + methionine  (cytosol)
   Genes: BHMT2 or BHMT Closed in the default model.

49. MAR04698, EC 1.2.1.8
   betaine_aldehyde + H2O + NADP+ -> betaine + 2 H+ + NADPH  (cytosol)
   Genes: ALDH7A1
   Evidence: PMID 10505788, 7646513

50. MAR04788, EC 2.6.1.44
   alanine + glyoxalate -> glycine + pyruvate  (mitochondria)
   Genes: AGXT2 or AGXT Closed in the default model.

51. MAR08437, EC 1.8.1.4, 2.1.2.10
   H+ + lipoylprotein + NADH -> dihydrolipoylprotein + NAD+  (mitochondria)
   Genes: DLD and GCSH and AMT and GLDC Closed in the default model.

52. MAR08439, EC 1.5.8.4
   dimethylglycine + FAD + H2O -> FADH2 + formaldehyde + sarcosine  (mitochondria)
   Genes: DMGDH Closed in the default model.

53. MAR08441, EC 1.1.99.1
   choline + FAD -> betaine_aldehyde + FADH2  (mitochondria)
   Genes: CHDH Closed in the default model.

54. MAR08440, EC 1.2.1.8
   betaine_aldehyde + H2O + NAD+ -> betaine + 2 H+ + NADH  (mitochondria)
   Genes: ALDH7A1 Closed in the default model.

55. MAR09718, EC 2.7.1.39
   ATP + homoserine -> ADP + H+ + O-phospho-L-homoserine  (cytosol)

56. MAR09486, EC 4.2.3.1
   H2O + O-phospho-L-homoserine -> Pi + threonine  (cytosol)
   Genes: THNSL1

57. MAR04284
   threonine -> acetaldehyde + glycine  (cytosol) Closed in the default model.

58. MAR04348, EC 4.3.1.19
   threonine -> 2-oxobutyrate + H+ + NH3  (cytosol)
   Genes: SDS or SDSL Closed in the default model.

59. MAR08442, EC 1.2.7.2
   2-oxobutyrate + CoA + NAD+ -> CO2 + NADH + propanoyl-CoA  (cytosol) Closed in the default model.

60. MAR05392, EC 6.3.2.17
   6 ATP + 6 glutamate + THF -> 6 ADP + 6 H+ + 6 Pi + THF-hexaglutamate  (cytosol)
   Genes: FPGS
   Evidence: PMID 16859665, 2645826, 2695555, 7027025, 7142207

61. MAR05393, EC 3.4.19.9
   6 H2O + THF-hexaglutamate -> 6 glutamate + THF  (cytosol)
   Genes: GGH
   Evidence: PMID 12909365, 16859665

62. MAR07702, EC 1.1.1.79, 1.1.1.81
   glyoxalate + H+ + NADPH <-> glycolate + NADP+  (cytosol)
   Genes: GRHPR

63. MAR07703, EC 1.1.3.15
   glycolate + O2 -> glyoxalate + H2O2  (cytosol)
   Genes: HAO1 or HAO2 Closed in the default model.

Subsystem: Glycine, serine and threonine metabolism